One subsystem of cerevisiaeMod2 (notblank/Sacaromises-B-and-C), a genome-scale metabolic model of Saccharomyces cerevisiae S288C: 4 reactions and 3 genes.
The model file names no subsystems; reactions are grouped by the subsystem or pathway that their identifiers have in BiGG, VMH, KEGG or MetaCyc, so a group may be only a fragment of its pathway.

1. Fatty acid  CoA ligase  hexadecanoate, EC 6.2.1.3
   ATP + CoA + Hexadecanoate (n-C16:0) ⇌ AMP + Palmitoyl-CoA (n-C16:0CoA) + Diphosphate  (cytosol)
   Genes: FAA1 or FAA3 or FAA4

2. Fatty acid  CoA ligase  hexadecenoate
   ATP + CoA + Hexadecenoate (n-C16:1) ⇌ AMP + Hexadecenoyl-CoA (n-C16:1CoA) + Diphosphate  (cytosol)
   Genes: FAA1 or FAA3 or FAA4

3. Fatty acid  CoA ligase  octadecanoate, EC 6.2.1.3
   ATP + CoA + Octadecanoate (n-C18:0) ⇌ AMP + Diphosphate + Stearoyl-CoA (n-C18:0CoA)  (cytosol)
   Genes: FAA1 or FAA3 or FAA4

4. Fatty acid  CoA ligase  octadecenoate
   ATP + CoA + Octadecenoate (n-C18:1) ⇌ AMP + Octadecenoyl-CoA (n-C18:1CoA) + Diphosphate  (cytosol)
   Genes: FAA1 or FAA3 or FAA4

Genes: FAA1, FAA3, FAA4

Subsystem: Fatty acid activation